Model Exported from COBRA Toolbox (hongzhonglu/yeast_GEM_multi_omics_analysis): Biosynthesis of unsaturated fatty acids
Organism: Saccharomyces cerevisiae S288C
23 reactions and 7 genes.

1. enoyl-ACP reductase (butanoyl-ACP)
   H+ + NADPH + trans-but-2-enoyl-ACP => NADP(+) + butanoyl-ACP  (cytoplasm)
   Genes: ETR1

2. enoyl-ACP reductase (hexanoyl-ACP)
   H+ + NADPH + trans-hex-2-enoyl-ACP => NADP(+) + hexanoyl-ACP  (cytoplasm)
   Genes: ETR1

3. enoyl-ACP reductase (octanoyl-ACP)
   H+ + NADPH + trans-oct-2-enoyl-ACP => NADP(+) + octanoyl-ACP  (cytoplasm)
   Genes: ETR1

4. elongase II (3-oxooctadecanoyl-CoA)
   malonyl-CoA + H+ + palmitoyl-CoA => CO2 + CoA + 3-oxooctadecanoyl-CoA  (cytoplasm)
   Genes: ELO2

5. B-ketoacyl-CoA reductase (3-hydroxyoctadecanoyl-CoA)
   H+ + 3-oxooctadecanoyl-CoA + NADPH => NADP(+) + 3-hydroxyoctadecanoyl-CoA  (cytoplasm)
   Genes: IFA38

6. elongase II or III (3-oxodocosanoyl-CoA)
   malonyl-CoA + H+ + icosanoyl-CoA => CO2 + CoA + 3-oxodocosanoyl-CoA  (cytoplasm)
   Genes: ELO2 or ELO3

7. B-ketoacyl-CoA reductase (3-hydroxydocosanoyl-CoA)
   H+ + 3-oxodocosanoyl-CoA + NADPH => NADP(+) + 3-hydroxydocosanoyl-CoA  (cytoplasm)
   Genes: IFA38

8. B-hydroxyacyl-CoA dehydratase (trans-docos-2-enoyl-CoA)
   3-hydroxydocosanoyl-CoA <=> H2O + trans-docos-2-enoyl-CoA  (cytoplasm)
   Genes: PHS1

9. trans-2-enoyl-CoA reductase (n-C22:0CoA)
   H+ + NADPH + trans-docos-2-enoyl-CoA => docosanoyl-CoA + NADP(+)  (cytoplasm)
   Genes: TSC13

10. elongase II or III (3-oxotetracosanoyl-CoA)
   malonyl-CoA + H+ + docosanoyl-CoA => CO2 + CoA + 3-oxotetracosanoyl-CoA  (cytoplasm)
   Genes: ELO2 or ELO3

11. B-ketoacyl-CoA reductase (3-hydroxytetracosanoyl-CoA)
   H+ + 3-oxotetracosanoyl-CoA + NADPH => NADP(+) + 3-hydroxytetracosanoyl-CoA  (cytoplasm)
   Genes: IFA38
   Note: MetaNetX ID curated (PR #220)

12. B-hydroxyacyl-CoA dehydratase (trans-tetracos-2-enoyl-CoA)
   3-hydroxytetracosanoyl-CoA => H2O + trans-tetracos-2-enoyl-CoA  (cytoplasm)
   Genes: PHS1
   Note: MetaNetX ID curated (PR #220) | rxnDirection curated (PR #227)

13. trans-2-enoyl-CoA reductase (n-C24:0CoA)
   H+ + NADPH + trans-tetracos-2-enoyl-CoA => tetracosanoyl-CoA + NADP(+)  (cytoplasm)
   Genes: TSC13

14. elongase III (3-oxohexacosanoyl-CoA)
   malonyl-CoA + H+ + tetracosanoyl-CoA => CO2 + CoA + 3-oxohexacosanoyl-CoA  (cytoplasm)
   Genes: ELO3

15. B-ketoacyl-CoA reductase ((S)-3-hydroxyhexacosanoyl-CoA)
   H+ + 3-oxohexacosanoyl-CoA + NADPH => NADP(+) + (S)-3-hydroxyhexacosanoyl-CoA  (cytoplasm)
   Genes: IFA38

16. B-ketoacyl-CoA reductase ((S)-3-hydroxytetradecanoyl-CoA)
   H+ + 3-oxotetradecanoyl-CoA + NADPH => NADP(+) + (S)-3-hydroxytetradecanoyl-CoA  (cytoplasm)
   Genes: IFA38

17. B-ketoacyl-CoA reductase ((S)-3-hydroxypalmitoyl-CoA)
   H+ + 3-oxopalmitoyl-CoA + NADPH => NADP(+) + (S)-3-hydroxypalmitoyl-CoA  (cytoplasm)
   Genes: IFA38

18. trans-2-enoyl-CoA reductase (n-C18:0CoA)
   H+ + NADPH + trans-octadec-2-enoyl-CoA => stearoyl-CoA + NADP(+)  (cytoplasm)
   Genes: TSC13

19. elongase II or III (3-oxoicosanoyl-CoA)
   malonyl-CoA + H+ + stearoyl-CoA => CO2 + CoA + 3-oxoicosanoyl-CoA  (cytoplasm)
   Genes: ELO2 or ELO3

20. B-ketoacyl-CoA reductase (3-hydroxyicosanoyl-CoA)
   H+ + 3-oxoicosanoyl-CoA + NADPH => NADP(+) + 3-hydroxyicosanoyl-CoA  (cytoplasm)
   Genes: IFA38

21. stearoyl-CoA desaturase (n-C18:0CoA -> n-C18:1CoA), ER membrane
   H+ + stearoyl-CoA + oxygen + NADH => 2 H2O + NAD + oleoyl-CoA  (cytoplasm)
   Genes: OLE1

22. palmitoyl-CoA desaturase (n-C16:0CoA -> n-C16:1CoA), ER membrane
   H+ + palmitoyl-CoA + oxygen + NADH => 2 H2O + palmitoleoyl-CoA(4-) + NAD  (cytoplasm)
   Genes: OLE1

23. palmitoyl-CoA hydrolase
   H2O + trans-2,cis-9-octadecadienoyl-CoA => CoA + H+ + (9Z,12Z)-octadecadienoate  (cytoplasm)
   Note: metabolites observed in metabolomics data (PR #156)

Genes: ETR1, ELO2, ELO3, IFA38, PHS1, TSC13, OLE1